Cardiolipin Biosynthesis CL(18:0/18:1(9Z)/18:1(11Z)/18:3(6Z,9Z,12Z)) (SMP0081309, PW082325)

Organism: Arabidopsis thaliana
Category: Metabolite Pathway / Metabolic

Description:
Cardiolipin (CL) is an important component of the inner mitochondrial membrane, and it is essential for the optimal function of numerous enzymes that are involved in mitochondrial energy metabolism (Wikipedia). Cardiolipin biosynthesis occurs mainly in the mitochondria. All membrane-localized enzymes are coloured dark green in the image. First, dihydroxyacetone phosphate (or glycerone phosphate) from glycolysis is used by the chloroplastic enzyme glycerol-3-phosphate dehydrogenase [NAD(+)] to synthesize sn-glycerol 3-phosphate. Second, the mitochondrial enzyme glycerol-3-phosphate acyltransferase esterifies an acyl-group to the sn-1 position of sn-glycerol 3-phosphate to form 1-acyl-sn-glycerol 3-phosphate (lysophosphatidic acid or LPA). Third, the enzyme 1-acyl-sn-glycerol-3-phosphate acyltransferase converts LPA into phosphatidic acid (PA or 1,2-diacyl-sn-glycerol 3-phosphate) by esterifying an acyl-group to the sn-2 position of the glycerol backbone. PA is then transferred to the inner mitochondrial membrane to continue cardiolipin synthesis. Fourth, magnesium-dependent phosphatidate cytidylyltransferase catalyzes the conversion of PA into CDP-diacylglycerol. Fifth, CDP-diacylglycerol--glycerol-3-phosphate 3-phosphatidyltransferase synthesizes phosphatidylglycerophosphate (PGP). Sixth, phosphatidylglycerophosphatase and protein-tyrosine phosphatase dephosphorylates PGP to form phosphatidylglycerol (PG). Last, cardiolipin synthase catalyzes the synthesis of cardiolipin by transferring a phosphatidyl group from a second CDP-diacylglycerol to PG. It requires a divalent metal cation cofactor.

Reactions:
1. NADH + Dihydroxyacetone phosphate + Hydrogen Ion => NAD + Glycerol 3-phosphate; enzyme: Glycerol-3-phosphate dehydrogenase [NAD(+)], chloroplastic (DHAPRD)
2. Stearoyl-CoA + Glycerol 3-phosphate => Coenzyme A + LPA(18:0/0:0); enzyme: glycerol-3-phosphate acyltransferase 1 (GPAT1)
3. LPA(18:0/0:0) + Oleoyl-CoA => Coenzyme A + PA(18:0/18:1(9Z)); enzyme: 1-acyl-sn-glycerol-3-phosphate acyltransferase 3 (LPAT3)
4. Transport: PA(18:0/18:1(9Z)) [Mitochondrial Outer Membrane] => PA(18:0/18:1(9Z)) [Mitochondrial Inner Membrane]
5. Cytidine triphosphate + PA(18:0/18:1(9Z)) => CDP-DG(18:0/18:1(9Z)) + Pyrophosphate; enzyme: Phosphatidate cytidylyltransferase 1 (CDS1); EC 2.7.7.41
6. CDP-DG(18:0/18:1(9Z)) + Glycerol 3-phosphate => Cytidine monophosphate + PGP(18:0/18:1(9Z)); enzyme: CDP-diacylglycerol--glycerol-3-phosphate 3-phosphatidyltransferase 1, chloroplastic (PGP1); EC 2.7.8.5
7. Water + PGP(18:0/18:1(9Z)) => PG(18:0/18:1(9Z)) + Phosphate; enzyme: Putative dual specificity protein phosphatase DSP8 (AT2G35680)
8. PG(18:0/18:1(9Z)) + CDP-DG(18:1(11Z)/18:3(6Z,9Z,12Z)) => Cytidine monophosphate + CL(18:0/18:1(9Z)/18:1(11Z)/18:3(6Z,9Z,12Z)); enzyme: Cardiolipin synthase (CMP-forming), mitochondrial (CLS)

Linked pathways:
Glycolysis via Dihydroxyacetone phosphate

Proteins:
Cardiolipin synthase (CMP-forming), mitochondrial (CLS, Q93YW7); Phosphatidate cytidylyltransferase 1 (CDS1, O04928); 1-acyl-sn-glycerol-3-phosphate acyltransferase 3 (LPAT3, Q9SYC8); Putative dual specificity protein phosphatase DSP8 (AT2G35680, Q9ZQP1); glycerol-3-phosphate acyltransferase 1 (GPAT1, Q9SHJ5); CDP-diacylglycerol--glycerol-3-phosphate 3-phosphatidyltransferase 1, chloroplastic (PGP1, O80952); Glycerol-3-phosphate dehydrogenase [NAD(+)] 1, chloroplastic (DHAPRD, Q9SCX9)

Metabolites:
CDP-DG(18:0/18:1(9Z)); CDP-DG(18:1(11Z)/18:3(6Z,9Z,12Z)); CL(18:0/18:1(9Z)/18:1(11Z)/18:3(6Z,9Z,12Z)); Coenzyme A; Cytidine monophosphate; Cytidine triphosphate; Dihydroxyacetone phosphate; Glycerol 3-phosphate; Hydrogen Ion; LPA(18:0/0:0); NAD; NADH; Oleoyl-CoA; PA(18:0/18:1(9Z)); PG(18:0/18:1(9Z)); PGP(18:0/18:1(9Z)); Phosphate; Pyrophosphate; Stearoyl-CoA; Water

References:
PMID 22409430, PMID 22303259, PMID 9628582, PMID 27862469, PMID 14593172, PMID 12897259, PMID 11130712, PMID 14993207, PMID 9085581, PMID 12068104, PMID 10617197